Brevundimonas-naejangsanensis (paromita98/RECONSTRUCTION-OF-GENOME-SCALE-METABOLIC-MODEL): protocatechuate degradation I (meta-cleavage pathway)
Organism: Brevundimonas naejangsanensis
3 reactions and 5 genes.

reaction | equation | compartment | EC | gene rule | PMID
oxaloacetate carboxy-lyase (pyruvate-forming) | H+ + Oxaloacetate -> CO2 + Pyruvate | cytosol | 1.1.1.38 | - | -
5-carboxymethyl-2-hydroxymuconic-semialdehyde:NAD+ oxidoreductase | H2O + NAD + 5-Carboxymethyl-2-hydroxymuconic semialdehyde <-> 2 H+ + NADH + 5-Carboxymethyl-2-hydroxymuconate | cytosol | 1.2.1.60 | NZ_CP032707_1_1326521_1327912 or NZ_CP032707_1_153547_152096 or NZ_CP032707_1_1634255_1632834 or NZ_CP032707_1_2027295_2025856 | -
2-Hydroxy-2-hydropyrone-4,6-dicarboxylate lyase (decyclizing) | 4-Carboxy-2-hydroxymuconate semialdehyde -> 2-Hydroxy-2-hydropyrone-4,6-dicarboxylate | cytosol | 5.5.1.1 | NZ_CP032707_1_1314157_1315272 | -

Genes: NZ_CP032707_1_1326521_1327912, NZ_CP032707_1_153547_152096, NZ_CP032707_1_1634255_1632834, NZ_CP032707_1_2027295_2025856, NZ_CP032707_1_1314157_1315272